1798.4 (emmamglass/ProbioticsAndWomensHealth): genome-scale metabolic model of Mycobacterium triviale
File 1798.4.sbml in the GitHub repository emmamglass/ProbioticsAndWomensHealth.

The model has 1424 reactions, 1554 metabolites and 1338 genes. Metabolites by compartment: cytosol 1508, extracellular 46.
The model file names no subsystems; reactions are grouped by the subsystem or pathway that their identifiers have in BiGG, VMH, KEGG or MetaCyc, so a group may be only a fragment of its pathway.

Subsystems (reactions, genes):
- Reactions with no subsystem: 112, 158
- Purine metabolism: 82, 108
- Porphyrin and chlorophyll metabolism: 48, 62
- Exchange and demand reactions: 47, 0
- Fatty acid biosynthesis: 44, 65
- Pyrimidine metabolism: 42, 53
- Transport: 39, 0
- Glycine, serine and threonine metabolism: 30, 39
- Arginine and proline metabolism: 29, 38
- Phenylalanine metabolism: 28, 66
- Glycolysis / Gluconeogenesis: 27, 54
- Cysteine and methionine metabolism: 24, 28
- Glycerophospholipid metabolism: 24, 18
- Ubiquinone and other terpenoid-quinone biosynthesis: 23, 43
- Pentose phosphate pathway: 21, 25
- Nicotinate and nicotinamide metabolism: 21, 25
- Metabolism of xenobiotics by cytochrome P450: 20, 11
- Tyrosine metabolism: 20, 18
- Valine, leucine and isoleucine degradation: 20, 72
- Alanine, aspartate and glutamate metabolism: 20, 33
- Fatty acid elongation: 20, 43
- Lipopolysaccharide biosynthesis: 18, 9
- Phenylalanine, tyrosine and tryptophan biosynthesis: 17, 23
- Terpenoid backbone biosynthesis: 17, 12
- Valine, leucine and isoleucine biosynthesis: 17, 12
- Tryptophan metabolism: 16, 19
- Steroid hormone biosynthesis: 16, 7
- Methane metabolism: 15, 25
- Pyruvate metabolism: 15, 27
- Folate biosynthesis: 14, 17
- Benzoate degradation: 14, 33
- Starch and sucrose metabolism: 14, 21
- One carbon pool by folate: 14, 12
- Histidine metabolism: 14, 22
- Pantothenate and CoA biosynthesis: 13, 17
- Amino sugar and nucleotide sugar metabolism: 12, 14
- Glyoxylate and dicarboxylate metabolism: 12, 30
- Fatty Acid Degradation: 12, 86
- Glutathione metabolism: 12, 17
- Citrate cycle (TCA cycle): 12, 23
- Lysine biosynthesis: 11, 21
- Steroid biosynthesis: 11, 2
- Limonene and pinene degradation: 10, 35
- Drug metabolism - other enzymes: 10, 11
- Chlorocyclohexane and chlorobenzene degradation: 10, 10
- Fructose and mannose metabolism: 10, 13
- Nitrogen metabolism: 9, 23
- Chloroalkane and chloroalkene degradation: 9, 21
- Sulfur metabolism: 9, 22
- Riboflavin metabolism: 9, 9
- Thiamine metabolism: 9, 9
- Vitamin B6 metabolism: 9, 5
- Primary bile acid biosynthesis: 9, 5
- Geraniol degradation: 8, 28
- Streptomycin biosynthesis: 8, 12
- Peptidoglycan biosynthesis: 8, 11
- Selenocompound metabolism: 8, 25
- Glycerolipid metabolism: 8, 33
- Xylene degradation: 8, 4
- Propanoate metabolism: 7, 8
- Drug metabolism - cytochrome P450: 7, 12
- beta-Alanine metabolism: 7, 50
- Aminobenzoate degradation: 7, 11
- Fluorobenzoate degradation: 7, 6
- Caprolactam degradation: 6, 20
- Butanoate metabolism: 6, 10
- Biotin metabolism: 6, 8
- Toluene degradation: 6, 10
- Glucosinolate biosynthesis: 6, 1
- Steroid degradation: 6, 15
- Galactose metabolism: 6, 13
- alpha-Linolenic acid metabolism: 6, 5
- Ascorbate and aldarate metabolism: 6, 8
- Arachidonic acid metabolism: 6, 3
- Biosynthesis of unsaturated fatty acids: 5, 34
- Synthesis and degradation of ketone bodies: 5, 6
- Cyanoamino acid metabolism: 5, 6
- Taurine and hypotaurine metabolism: 5, 6
- Lysine degradation: 5, 11
- Biosynthesis of 12-, 14- and 16-membered macrolides: 5, 2
- Biosynthesis of ansamycins: 5, 7
- Monoterpenoid biosynthesis: 5, 2
- Sesquiterpenoid and triterpenoid biosynthesis: 5, 1
- Carbon fixation pathways in prokaryotes: 4, 6
- D-Glutamine and D-glutamate metabolism: 4, 6
- Pentose and glucuronate interconversions: 4, 10
- Nitrotoluene degradation: 4, 2
- Styrene degradation: 3, 7
- Inositol phosphate metabolism: 3, 4
- fatty acid beta-oxidation II (peroxisome): 3, 30
- phytyl diphosphate biosynthesis: 3, 2
- Carotenoid biosynthesis: 3, 1
- Carbon fixation in photosynthetic organisms: 3, 4
- Naphthalene degradation: 2, 9
- molybdenum cofactor biosynthesis: 2, 8
- D-Arginine and D-ornithine metabolism: 2, 3
- C5-Branched dibasic acid metabolism: 2, 3
- Biosynthesis of type II polyketide products: 2, 2
- Aminoacyl-tRNA biosynthesis: 2, 3
- Biosynthesis of siderophore group nonribosomal peptides: 2, 2
- N-Glycan biosynthesis: 2, 5
- Phenylpropanoid biosynthesis: 2, 4
- Polyketide sugar unit biosynthesis: 2, 1
- D-Alanine metabolism: 2, 3
- Puromycin biosynthesis: 2, 2
- Ether lipid metabolism: 2, 2
- capsaicin biosynthesis: 2, 0
- pyruvate fermentation to acetate and lactate I: 1, 9
- superpathway of cytosolic glycolysis (plants), pyruvate dehydrogenase and TCA cycle: 1, 6
- Retinol metabolism: 1, 10
- Sphingolipid metabolism: 1, 1
- cyanate degradation: 1, 3
- beta-alanine biosynthesis II: 1, 3
- Kdo transfer to lipid IVA III (Chlamydia): 1, 1
- base-degraded thiamine salvage: 1, 1
- unsaturated, even numbered fatty acid beta-oxidation: 1, 18
- Ethylbenzene degradation: 1, 3
- rebeccamycin biosynthesis: 1, 1
- Phosphonate and phosphinate metabolism: 1, 1
- superpathway of (Kdo)2-lipid A biosynthesis: 1, 1
- methanol oxidation to carbon dioxide: 1, 2
- citrate lyase activation: 1, 1
- Bisphenol degradation: 1, 1
- sulfide oxidation III (persulfide dioxygenase): 1, 1
- Butirosin and neomycin biosynthesis: 1, 1
- Biosynthesis of vancomycin group antibiotics: 1, 1
- acetyl-CoA fermentation to butanoate II: 1, 1
- bile acid 7alpha-dehydroxylation: 1, 1
- enterobacterial common antigen biosynthesis: 1, 1
- Tetracycline biosynthesis: 1, 1
- Lipoic acid metabolism: 1, 1
- phenazine-1-carboxylate biosynthesis: 1, 1
- superpathway of seleno-compound metabolism: 1, 1
- type IV lipoteichoic acid biosynthesis (S. pneumoniae): 1, 0
- iron reduction and absorption: 1, 0
- nitrate reduction I (denitrification): 1, 0
- mevalonate pathway II (archaea): 1, 0
- poly(ribitol phosphate) wall teichoic acid biosynthesis I (B. subtilis): 1, 0
- nitrite-dependent anaerobic methane oxidation: 1, 0
- L-lysine biosynthesis I: 1, 0
- nitrogen fixation II (flavodoxin): 1, 0

Biomass reaction Biomass Reaction: 0.4 Protein biosynthesis + 0.15 RNA transcription + 0.05 DNA replication + 0.05 Lipid + 0.2 Cell Wall polymer + 0.2 Cofactor Pool + 20 H2O + 20 ATP => Biomass + 20 ADP + 20 Phosphate